# Lipoic acid metabolism - Chlamydia trachomatis L2b/Ams1
KEGG pathway ctrm00785
Organism: Chlamydia trachomatis L2b/Ams1 (Prokaryotes > Bacteria > Chlamydiota > Chlamydia)
Genes are placed on KEGG's reference pathway by orthology. The organism may not use every step.
Class: Metabolism > Metabolism of cofactors and vitamins

## Pyruvate oxidation, pyruvate => acetyl-CoA (module M00307, complete in this genome)
Step 1: Pyruvate + Thiamin diphosphate => 2-(alpha-Hydroxyethyl)thiamine diphosphate. Pyruvate + Thiamin diphosphate <=> 2-(alpha-Hydroxyethyl)thiamine diphosphate + CO2 (R00014, EC 1.2.4.1). Catalysed by pyruvate dehydrogenase E1 component subunit alpha: L2BAMS1_00250; pyruvate dehydrogenase E1 component subunit beta: L2BAMS1_00251.
Step 2: 2-(alpha-Hydroxyethyl)thiamine diphosphate + Enzyme N6-(lipoyl)lysine <=> [Dihydrolipoyllysine-residue acetyltransferase] S-acetyldihydrolipoyllysine + Thiamin diphosphate (R03270, EC 1.2.4.1). Catalysed by pyruvate dehydrogenase E1 component subunit alpha: L2BAMS1_00250; pyruvate dehydrogenase E1 component subunit beta: L2BAMS1_00251.
Step 3: [Dihydrolipoyllysine-residue acetyltransferase] S-acetyldihydrolipoyllysine => Acetyl-CoA + Enzyme N6-(dihydrolipoyl)lysine. Acetyl-CoA + Enzyme N6-(dihydrolipoyl)lysine <=> CoA + [Dihydrolipoyllysine-residue acetyltransferase] S-acetyldihydrolipoyllysine (R02569, EC 2.3.1.12). Catalysed by pyruvate dehydrogenase E2 component (dihydrolipoyllysine-residue acetyltransferase): L2BAMS1_00252.
* Alternative to steps 1-3: Pyruvate => Acetyl-CoA. Pyruvate + CoA + NAD+ <=> Acetyl-CoA + CO2 + NADH + H+ (R00209, EC 1.2.1.104). Catalysed by pyruvate dehydrogenase E1 component subunit alpha: L2BAMS1_00250; pyruvate dehydrogenase E1 component subunit beta: L2BAMS1_00251; dihydrolipoyl dehydrogenase: L2BAMS1_00584; pyruvate dehydrogenase E2 component (dihydrolipoyllysine-residue acetyltransferase): L2BAMS1_00252.
Step 4: Enzyme N6-(dihydrolipoyl)lysine <=> Enzyme N6-(lipoyl)lysine. Enzyme N6-(dihydrolipoyl)lysine + NAD+ <=> Enzyme N6-(lipoyl)lysine + NADH + H+ (R07618, EC 1.8.1.4). Catalysed by dihydrolipoyl dehydrogenase: L2BAMS1_00584.

## Lipoic acid biosynthesis, plants and bacteria, octanoyl-ACP => dihydrolipoyl-E2/H (module M00881, partly present)
Step 1: Octanoyl-[acp] => [Lipoyl-carrier protein E2]-N6-octanoyl-L-lysine. Reaction R12427. No gene is listed for this step.
Step 2: [Lipoyl-carrier protein E2]-N6-octanoyl-L-lysine => Enzyme N6-(dihydrolipoyl)lysine. [Lipoyl-carrier protein E2]-N6-octanoyl-L-lysine + [Fe-S] cluster scaffold protein carrying a [4Fe-4S]2+ cluster + 2 S-Adenosyl-L-methionine + 2 Reduced [2Fe-2S] ferredoxin + 8 H+ <=> Enzyme N6-(dihydrolipoyl)lysine + [Fe-S] cluster scaffold protein + 2 Hydrogen sulfide + 4 Fe2+ + 2 L-Methionine + 2 5'-Deoxyadenosine + 2 Oxidized [2Fe-2S] ferredoxin (R12423, EC 2.8.1.8). Catalysed by lipoyl synthase: L2BAMS1_00585.
Step 3: From the substrate of step 1: Octanoyl-[acp] => [Glycine cleavage system H]-N6-octanoyl-L-lysine. Reaction R12428. No gene is listed for this step.
Step 4: [Glycine cleavage system H]-N6-octanoyl-L-lysine => Dihydrolipoylprotein. [Glycine cleavage system H]-N6-octanoyl-L-lysine + [Fe-S] cluster scaffold protein carrying a [4Fe-4S]2+ cluster + 2 S-Adenosyl-L-methionine + 2 Reduced [2Fe-2S] ferredoxin + 8 H+ <=> Dihydrolipoylprotein + [Fe-S] cluster scaffold protein + 2 Hydrogen sulfide + 4 Fe2+ + 2 L-Methionine + 2 5'-Deoxyadenosine + 2 Oxidized [2Fe-2S] ferredoxin (R12424, EC 2.8.1.8). Catalysed by lipoyl synthase: L2BAMS1_00585.

## Further reactions
* Dihydrolipoylprotein <=> Lipoylprotein. Dihydrolipoylprotein + NAD+ <=> Lipoylprotein + NADH + H+ (R03815, EC 1.8.1.4). Catalysed by dihydrolipoyl dehydrogenase: L2BAMS1_00584.
* 2-Oxoglutarate + Thiamin diphosphate => 3-Carboxy-1-hydroxypropyl-ThPP. 2-Oxoglutarate + Thiamin diphosphate <=> 3-Carboxy-1-hydroxypropyl-ThPP + CO2 (R00621, EC 1.2.4.2). Catalysed by 2-oxoglutarate dehydrogenase E1 component: L2BAMS1_00056.
* 3-Carboxy-1-hydroxypropyl-ThPP + Enzyme N6-(lipoyl)lysine <=> [Dihydrolipoyllysine-residue succinyltransferase] S-succinyldihydrolipoyllysine + Thiamin diphosphate (R03316, EC 1.2.4.2). Catalysed by 2-oxoglutarate dehydrogenase E1 component: L2BAMS1_00056.
* Links Thiamin diphosphate + 3-Methyl-2-oxobutanoic acid and 2-Methyl-1-hydroxypropyl-ThPP. 3-Methyl-2-oxobutanoic acid + Thiamin diphosphate <=> 2-Methyl-1-hydroxypropyl-ThPP + CO2 (R07599, EC 1.2.4.4). Catalysed by 2-oxoisovalerate dehydrogenase E1 component: L2BAMS1_00351.
* Links 2-Methyl-1-hydroxypropyl-ThPP + Enzyme N6-(lipoyl)lysine and Thiamin diphosphate + [Dihydrolipoyllysine-residue (2-methylpropanoyl)transferase] S-(2-methylpropanoyl)dihydrolipoyllysine. 2-Methyl-1-hydroxypropyl-ThPP + Enzyme N6-(lipoyl)lysine <=> [Dihydrolipoyllysine-residue (2-methylpropanoyl)transferase] S-(2-methylpropanoyl)dihydrolipoyllysine + Thiamin diphosphate (R07600, EC 1.2.4.4). Catalysed by 2-oxoisovalerate dehydrogenase E1 component: L2BAMS1_00351.
* Links Thiamin diphosphate + 4-Methyl-2-oxopentanoate and 3-Methyl-1-hydroxybutyl-ThPP. 4-Methyl-2-oxopentanoate + Thiamin diphosphate <=> 3-Methyl-1-hydroxybutyl-ThPP + CO2 (R07601, EC 1.2.4.4). Catalysed by 2-oxoisovalerate dehydrogenase E1 component: L2BAMS1_00351.
* Links 3-Methyl-1-hydroxybutyl-ThPP + Enzyme N6-(lipoyl)lysine and Thiamin diphosphate + [Dihydrolipoyllysine-residue (2-methylpropanoyl)transferase] S-(3-methylbutanoyl)dihydrolipoyllysine. 3-Methyl-1-hydroxybutyl-ThPP + Enzyme N6-(lipoyl)lysine <=> [Dihydrolipoyllysine-residue (2-methylpropanoyl)transferase] S-(3-methylbutanoyl)dihydrolipoyllysine + Thiamin diphosphate (R07602, EC 1.2.4.4). Catalysed by 2-oxoisovalerate dehydrogenase E1 component: L2BAMS1_00351.
* Links Thiamin diphosphate + (S)-3-Methyl-2-oxopentanoic acid and 2-Methyl-1-hydroxybutyl-ThPP. (S)-3-Methyl-2-oxopentanoic acid + Thiamin diphosphate <=> 2-Methyl-1-hydroxybutyl-ThPP + CO2 (R07603, EC 1.2.4.4). Catalysed by 2-oxoisovalerate dehydrogenase E1 component: L2BAMS1_00351.
* Links 2-Methyl-1-hydroxybutyl-ThPP + Enzyme N6-(lipoyl)lysine and Thiamin diphosphate + [Dihydrolipoyllysine-residue (2-methylpropanoyl)transferase] S-(2-methylbutanoyl)dihydrolipoyllysine. 2-Methyl-1-hydroxybutyl-ThPP + Enzyme N6-(lipoyl)lysine <=> [Dihydrolipoyllysine-residue (2-methylpropanoyl)transferase] S-(2-methylbutanoyl)dihydrolipoyllysine + Thiamin diphosphate (R07604, EC 1.2.4.4). Catalysed by 2-oxoisovalerate dehydrogenase E1 component: L2BAMS1_00351.
* [Dihydrolipoyllysine-residue succinyltransferase] S-glutaryldihydrolipoyllysine => Enzyme N6-(dihydrolipoyl)lysine + Glutaryl-CoA. Glutaryl-CoA + Enzyme N6-(dihydrolipoyl)lysine <=> CoA + [Dihydrolipoyllysine-residue succinyltransferase] S-glutaryldihydrolipoyllysine (R02571, EC 2.3.1.61). Catalysed by 2-oxoglutarate dehydrogenase E2 component (dihydrolipoamide succinyltransferase): L2BAMS1_00057, L2BAMS1_00414.
* [Dihydrolipoyllysine-residue succinyltransferase] S-succinyldihydrolipoyllysine => Succinyl-CoA + Enzyme N6-(dihydrolipoyl)lysine. Succinyl-CoA + Enzyme N6-(dihydrolipoyl)lysine <=> CoA + [Dihydrolipoyllysine-residue succinyltransferase] S-succinyldihydrolipoyllysine (R02570, EC 2.3.1.61). Catalysed by 2-oxoglutarate dehydrogenase E2 component (dihydrolipoamide succinyltransferase): L2BAMS1_00057, L2BAMS1_00414.

## Other genes on the map
* L2BAMS1_00290: Lipoate-protein ligase
* L2BAMS1_00524: lipoate-protein ligase
* L2BAMS1_00287: glycine cleavage system protein H [K02437]

## Modules complete in this genome
* Pyruvate oxidation, pyruvate => acetyl-CoA (M00307)
